BIFIDOSHUNT2 in an organism or community that the file does not name
Subsystem of Coproplasma_stercoravium_corn_gapFilled_adapted (ParkinsonLab/Chicken_microbiome), a genome-scale metabolic model of an organism or community that the file does not name. It holds 29 reactions and 7 genes.

reaction | equation | compartment | EC | gene rule | PMID
ATP:pyruvate 2-O-phosphotransferase | H+ + ADP + Phosphoenolpyruvate → Pyruvate + ATP | cytosol | 2.7.1.40 | k141_107_576_1991 | -
ATP:acetate phosphotransferase | ATP + Acetate ⇌ ADP + Acetylphosphate | cytosol | 2.7.2.1 | k141_247_2441_3640 | -
GTP:pyruvate 2-O-phosphotransferase | H+ + Phosphoenolpyruvate + GDP → Pyruvate + GTP | cytosol | 2.7.1.40 | k141_107_576_1991 | -
CTP:pyruvate 2-O-phosphotransferase | H+ + Phosphoenolpyruvate + CDP → Pyruvate + CTP | cytosol | 2.7.1.40 | k141_107_576_1991 | -
UTP:pyruvate 2-O-phosphotransferase | H+ + UDP + Phosphoenolpyruvate → Pyruvate + UTP | cytosol | 2.7.1.40 | k141_107_576_1991 | -
ITP:pyruvate 2-O-phosphotransferase | H+ + Phosphoenolpyruvate + IDP → Pyruvate + ITP | cytosol | 2.7.1.40 | k141_107_576_1991 | -
D-glucose-6-phosphate aldose-ketose-isomerase | D-glucose-6-phosphate ⇌ D-fructose-6-phosphate | cytosol | 5.3.1.9 | k141_404_1068_208 | -
D-Fructose 6-phosphate:D-glyceraldehyde-3-phosphate glycolaldehyde transferase | D-fructose-6-phosphate + Glyceraldehyde3-phosphate ⇌ D-Xylulose5-phosphate + D-Erythrose4-phosphate | cytosol | 2.2.1.1 | k141_800_2743_779 | -
D-Ribulose-5-phosphate 3-epimerase | D-Ribulose5-phosphate ⇌ D-Xylulose5-phosphate | cytosol | 5.1.3.1 | - | -
Sedoheptulose-7-phosphate:D-glyceraldehyde-3-phosphate glycolaldehyde transferase | Glyceraldehyde3-phosphate + Sedoheptulose7-phosphate ⇌ ribose-5-phosphate + D-Xylulose5-phosphate | cytosol | 2.2.1.1 | k141_800_2743_779 | -
D-ribose-5-phosphate aldose-ketose-isomerase | ribose-5-phosphate ⇌ D-Ribulose5-phosphate | cytosol | 5.3.1.6 | - | -
D-ribose-5-phosphate aldose-ketose-isomerase | alpha-D-Ribose 5-phosphate ⇌ D-Ribulose5-phosphate | cytosol | 5.3.1.6 | - | -
sedoheptulose-7-phosphate:D-glyceraldehyde-3-phosphate glycolaldehydetransferase | ribose-5-phosphate + Aminofructose 6-phosphate ⇌ Sedoheptulose7-phosphate + Iminoerythrose 4-phosphate | cytosol | 2.2.1.1 | k141_800_2743_779 | -
D-Sedoheptulose-7-phosphate:thiamin diphosphate glycolaldehydetransferase | TPP + Sedoheptulose7-phosphate ⇌ ribose-5-phosphate + 2-(1,2-Dihydroxyethyl)-TPP | cytosol | 2.2.1.1 | k141_800_2743_779 | -
D-xylulose-5-phosphate:thiamin diphosphate glycolaldehydetransferase | TPP + D-Xylulose5-phosphate ⇌ Glyceraldehyde3-phosphate + 2-(1,2-Dihydroxyethyl)-TPP | cytosol | 2.2.1.1 | k141_800_2743_779 | -
D-Glyceraldehyde-3-phosphate:NAD+ oxidoreductase(phosphorylating) | Phosphate + NAD + Glyceraldehyde3-phosphate ⇌ H+ + NADH + 1,3-Bisphospho-D-glycerate | cytosol | 1.2.1.12 | k141_1157_6446_5445 | -
ATP:3-phospho-D-glycerate 1-phosphotransferase | ATP + 3-Phosphoglycerate ⇌ ADP + 1,3-Bisphospho-D-glycerate | cytosol | 2.7.2.3 | k141_1235_6967_5663 | -
Sedoheptulose-7-phosphate:D-glyceraldehyde-3-phosphate glycolaldehyde transferase | Glyceraldehyde3-phosphate + Sedoheptulose7-phosphate ⇌ D-Xylulose5-phosphate + alpha-D-Ribose 5-phosphate | cytosol | 2.2.1.1 | k141_800_2743_779 | -
beta-D-Fructose 6-phosphate:D-glyceraldehyde-3-phosphate glycolaldehyde transferase | Glyceraldehyde3-phosphate + 6-O-phosphonato-beta-D-fructofuranose ⇌ D-Xylulose5-phosphate + D-Erythrose4-phosphate | cytosol | 2.2.1.1 | k141_800_2743_779 | -
sedoheptulose-7-phosphate:D-glyceraldehyde-3-phosphate glycolaldehydetransferase | Aminofructose 6-phosphate + alpha-D-Ribose 5-phosphate ⇌ Sedoheptulose7-phosphate + Iminoerythrose 4-phosphate | cytosol | 2.2.1.1 | k141_800_2743_779 | -
D-Sedoheptulose-7-phosphate:thiamin diphosphate glycolaldehydetransferase | TPP + Sedoheptulose7-phosphate ⇌ 2-(1,2-Dihydroxyethyl)-TPP + alpha-D-Ribose 5-phosphate | cytosol | 2.2.1.1 | k141_800_2743_779 | -
beta-D-Glucose 6-phosphate ketol-isomerase | beta-D-Glucose 6-phosphate ⇌ D-fructose-6-phosphate | cytosol | 5.3.1.9 | k141_404_1068_208 | -
dATP:pyruvate 2-O-phosphotransferase | H+ + Phosphoenolpyruvate + dADP → Pyruvate + dATP | cytosol | 2.7.1.40 | k141_107_576_1991 | -
2-Phospho-D-glycerate 2,3-phosphomutase | 2-Phospho-D-glycerate ⇌ 3-Phosphoglycerate | cytosol | 5.4.2.12 | k141_1235_3169_1625 | -
dGTP:pyruvate 2-O-phosphotransferase | H+ + Phosphoenolpyruvate + dGDP → Pyruvate + dGTP | cytosol | 2.7.1.40 | k141_107_576_1991 | -
NTP:pyruvate O2-phosphotransferase | H+ + Phosphoenolpyruvate + NDP → Pyruvate + NTP | cytosol | 2.7.1.40 | k141_107_576_1991 | -
alpha-D-Glucose 6-phosphate ketol-isomerase | D-glucose-6-phosphate ⇌ beta-D-Glucose 6-phosphate | cytosol | 5.3.1.9 | k141_404_1068_208 | -
alpha-D-Glucose 6-phosphate ketol-isomerase | 6-O-phosphonato-alpha-D-glucopyranose ⇌ 6-O-phosphonato-beta-D-fructofuranose | cytosol | 5.3.1.9 | k141_404_1068_208 | -
Ribulose Phosphate 3 Epimerase | L-ribulose-5-phosphate ⇌ L-Xylulose 5-phosphate | cytosol | 5.1.3.1 | - | -